Transport [ce, erm] in Saccharomyces cerevisiae S288C
Subsystem of The Consensus Genome-Scale Metabolic Model of Yeast (hongzhonglu/digital_cell_course), a genome-scale metabolic model of Saccharomyces cerevisiae S288C. It holds 60 reactions and 2 genes.

- 1-phosphatidyl-1D-myo-inositol (1-16:0, 2-16:1) [endoplasmic reticulum membrane] <-> 1-phosphatidyl-1D-myo-inositol (1-16:0, 2-16:1) [cell envelope]. 1-phosphatidyl-1D-myo-inositol (1-16:0, 2-16:1) transport, ER membrane-cell envelope, no gene assigned.
- 1-phosphatidyl-1D-myo-inositol (1-16:1, 2-16:1) [endoplasmic reticulum membrane] <-> 1-phosphatidyl-1D-myo-inositol (1-16:1, 2-16:1) [cell envelope]. 1-phosphatidyl-1D-myo-inositol (1-16:1, 2-16:1) transport, ER membrane-cell envelope, no gene assigned.
- 1-phosphatidyl-1D-myo-inositol (1-18:0, 2-16:1) [endoplasmic reticulum membrane] <-> 1-phosphatidyl-1D-myo-inositol (1-18:0, 2-16:1) [cell envelope]. 1-phosphatidyl-1D-myo-inositol (1-18:0, 2-16:1) transport, ER membrane-cell envelope, no gene assigned.
- 1-phosphatidyl-1D-myo-inositol (1-18:1, 2-16:1) [endoplasmic reticulum membrane] <-> 1-phosphatidyl-1D-myo-inositol (1-18:1, 2-16:1) [cell envelope]. 1-phosphatidyl-1D-myo-inositol (1-18:1, 2-16:1) transport, ER membrane-cell envelope, no gene assigned.
- 1-phosphatidyl-1D-myo-inositol (1-16:0, 2-18:1) [endoplasmic reticulum membrane] <-> 1-phosphatidyl-1D-myo-inositol (1-16:0, 2-18:1) [cell envelope]. 1-phosphatidyl-1D-myo-inositol (1-16:0, 2-18:1) transport, ER membrane-cell envelope, no gene assigned.
- 1-phosphatidyl-1D-myo-inositol (1-16:1, 2-18:1) [endoplasmic reticulum membrane] <-> 1-phosphatidyl-1D-myo-inositol (1-16:1, 2-18:1) [cell envelope]. 1-phosphatidyl-1D-myo-inositol (1-16:1, 2-18:1) transport, ER membrane-cell envelope, no gene assigned.
- 1-phosphatidyl-1D-myo-inositol (1-18:0, 2-18:1) [endoplasmic reticulum membrane] <-> 1-phosphatidyl-1D-myo-inositol (1-18:0, 2-18:1) [cell envelope]. 1-phosphatidyl-1D-myo-inositol (1-18:0, 2-18:1) transport, ER membrane-cell envelope, no gene assigned.
- 1-phosphatidyl-1D-myo-inositol (1-18:1, 2-18:1) [endoplasmic reticulum membrane] <-> 1-phosphatidyl-1D-myo-inositol (1-18:1, 2-18:1) [cell envelope]. 1-phosphatidyl-1D-myo-inositol (1-18:1, 2-18:1) transport, ER membrane-cell envelope, no gene assigned.
- phosphatidylcholine (1-16:0, 2-16:1) [endoplasmic reticulum membrane] <-> phosphatidylcholine (1-16:0, 2-16:1) [cell envelope]. phosphatidylcholine (1-16:0, 2-16:1) transport, ER membrane-cell envelope, no gene assigned.
- phosphatidylcholine (1-16:1, 2-16:1) [endoplasmic reticulum membrane] <-> phosphatidylcholine (1-16:1, 2-16:1) [cell envelope]. phosphatidylcholine (1-16:1, 2-16:1) transport, ER membrane-cell envelope, no gene assigned.
- phosphatidylcholine (1-18:0, 2-16:1) [endoplasmic reticulum membrane] <-> phosphatidylcholine (1-18:0, 2-16:1) [cell envelope]. phosphatidylcholine (1-18:0, 2-16:1) transport, ER membrane-cell envelope, no gene assigned.
- phosphatidylcholine (1-18:1, 2-16:1) [endoplasmic reticulum membrane] <-> phosphatidylcholine (1-18:1, 2-16:1) [cell envelope]. phosphatidylcholine (1-18:1, 2-16:1) transport, ER membrane-cell envelope, no gene assigned.
- phosphatidylcholine (1-16:0, 2-18:1) [endoplasmic reticulum membrane] <-> phosphatidylcholine (1-16:0, 2-18:1) [cell envelope]. phosphatidylcholine (1-16:0, 2-18:1) transport, ER membrane-cell envelope, no gene assigned.
- phosphatidylcholine (1-16:1, 2-18:1) [endoplasmic reticulum membrane] <-> phosphatidylcholine (1-16:1, 2-18:1) [cell envelope]. phosphatidylcholine (1-16:1, 2-18:1) transport, ER membrane-cell envelope, no gene assigned.
- phosphatidylcholine (1-18:0, 2-18:1) [endoplasmic reticulum membrane] <-> phosphatidylcholine (1-18:0, 2-18:1) [cell envelope]. phosphatidylcholine (1-18:0, 2-18:1) transport, ER membrane-cell envelope, no gene assigned.
- phosphatidylcholine (1-18:1, 2-18:1) [endoplasmic reticulum membrane] <-> phosphatidylcholine (1-18:1, 2-18:1) [cell envelope]. phosphatidylcholine (1-18:1, 2-18:1) transport, ER membrane-cell envelope, no gene assigned.
- phosphatidylethanolamine (1-16:0, 2-16:1) [endoplasmic reticulum membrane] <-> phosphatidylethanolamine (1-16:0, 2-16:1) [cell envelope]. phosphatidylethanolamine (1-16:0, 2-16:1) transport, ER membrane-cell envelope, encoded by DRS2 [YAL026C].
- phosphatidylethanolamine (1-16:1, 2-16:1) [endoplasmic reticulum membrane] <-> phosphatidylethanolamine (1-16:1, 2-16:1) [cell envelope]. phosphatidylethanolamine (1-16:1, 2-16:1) transport, ER membrane-cell envelope, encoded by DRS2 [YAL026C].
- phosphatidylethanolamine (1-18:0, 2-16:1) [endoplasmic reticulum membrane] <-> phosphatidylethanolamine (1-18:0, 2-16:1) [cell envelope]. phosphatidylethanolamine (1-18:0, 2-16:1) transport, ER membrane-cell envelope, encoded by DRS2 [YAL026C].
- phosphatidylethanolamine (1-18:1, 2-16:1) [endoplasmic reticulum membrane] <-> phosphatidylethanolamine (1-18:1, 2-16:1) [cell envelope]. phosphatidylethanolamine (1-18:1, 2-16:1) transport, ER membrane-cell envelope, encoded by DRS2 [YAL026C].
- phosphatidylethanolamine (1-16:0, 2-18:1) [endoplasmic reticulum membrane] <-> phosphatidylethanolamine (1-16:0, 2-18:1) [cell envelope]. phosphatidylethanolamine (1-16:0, 2-18:1) transport, ER membrane-cell envelope, encoded by DRS2 [YAL026C].
- phosphatidylethanolamine (1-16:1, 2-18:1) [endoplasmic reticulum membrane] <-> phosphatidylethanolamine (1-16:1, 2-18:1) [cell envelope]. phosphatidylethanolamine (1-16:1, 2-18:1) transport, ER membrane-cell envelope, encoded by DRS2 [YAL026C].
- phosphatidylethanolamine (1-18:0, 2-18:1) [endoplasmic reticulum membrane] <-> phosphatidylethanolamine (1-18:0, 2-18:1) [cell envelope]. phosphatidylethanolamine (1-18:0, 2-18:1) transport, ER membrane-cell envelope, encoded by DRS2 [YAL026C].
- phosphatidylethanolamine (1-18:1, 2-18:1) [endoplasmic reticulum membrane] <-> phosphatidylethanolamine (1-18:1, 2-18:1) [cell envelope]. phosphatidylethanolamine (1-18:1, 2-18:1) transport, ER membrane-cell envelope, encoded by DRS2 [YAL026C].
- phosphatidyl-L-serine (1-16:0, 2-16:1) [endoplasmic reticulum membrane] <-> phosphatidyl-L-serine (1-16:0, 2-16:1) [cell envelope]. phosphatidyl-L-serine (1-16:0, 2-16:1) transport, ER membrane-cell envelope, encoded by NEO1 [YIL048W].
- phosphatidyl-L-serine (1-16:1, 2-16:1) [endoplasmic reticulum membrane] <-> phosphatidyl-L-serine (1-16:1, 2-16:1) [cell envelope]. phosphatidyl-L-serine (1-16:1, 2-16:1) transport, ER membrane-cell envelope, encoded by NEO1 [YIL048W].
- phosphatidyl-L-serine (1-18:0, 2-16:1) [endoplasmic reticulum membrane] <-> phosphatidyl-L-serine (1-18:0, 2-16:1) [cell envelope]. phosphatidyl-L-serine (1-18:0, 2-16:1) transport, ER membrane-cell envelope, encoded by NEO1 [YIL048W].
- phosphatidyl-L-serine (1-18:1, 2-16:1) [endoplasmic reticulum membrane] <-> phosphatidyl-L-serine (1-18:1, 2-16:1) [cell envelope]. phosphatidyl-L-serine (1-18:1, 2-16:1) transport, ER membrane-cell envelope, encoded by NEO1 [YIL048W].
- phosphatidyl-L-serine (1-16:0, 2-18:1) [endoplasmic reticulum membrane] <-> phosphatidyl-L-serine (1-16:0, 2-18:1) [cell envelope]. phosphatidyl-L-serine (1-16:0, 2-18:1) transport, ER membrane-cell envelope, encoded by NEO1 [YIL048W].
- phosphatidyl-L-serine (1-16:1, 2-18:1) [endoplasmic reticulum membrane] <-> phosphatidyl-L-serine (1-16:1, 2-18:1) [cell envelope]. phosphatidyl-L-serine (1-16:1, 2-18:1) transport, ER membrane-cell envelope, encoded by NEO1 [YIL048W].
- phosphatidyl-L-serine (1-18:0, 2-18:1) [endoplasmic reticulum membrane] <-> phosphatidyl-L-serine (1-18:0, 2-18:1) [cell envelope]. phosphatidyl-L-serine (1-18:0, 2-18:1) transport, ER membrane-cell envelope, encoded by NEO1 [YIL048W].
- phosphatidyl-L-serine (1-18:1, 2-18:1) [endoplasmic reticulum membrane] <-> phosphatidyl-L-serine (1-18:1, 2-18:1) [cell envelope]. phosphatidyl-L-serine (1-18:1, 2-18:1) transport, ER membrane-cell envelope, encoded by NEO1 [YIL048W].
- lignoceric acid [cell envelope] <-> lignoceric acid [endoplasmic reticulum membrane]. lignoceric acid transport, cell envelope-ER membrane, no gene assigned.
- cerotic acid [cell envelope] <-> cerotic acid [endoplasmic reticulum membrane]. cerotic acid transport, cell envelope-ER membrane, no gene assigned.
- phosphatidate (1-16:0, 2-16:1) [cell envelope] <-> phosphatidate (1-16:0, 2-16:1) [endoplasmic reticulum membrane]. phosphatidate (1-16:0, 2-16:1) transport, cell envelope-ER membrane, no gene assigned.
- phosphatidate (1-16:1, 2-16:1) [cell envelope] <-> phosphatidate (1-16:1, 2-16:1) [endoplasmic reticulum membrane]. phosphatidate (1-16:1, 2-16:1) transport, cell envelope-ER membrane, no gene assigned.
- phosphatidate (1-18:0, 2-16:1) [cell envelope] <-> phosphatidate (1-18:0, 2-16:1) [endoplasmic reticulum membrane]. phosphatidate (1-18:0, 2-16:1) transport, cell envelope-ER membrane, no gene assigned.
- phosphatidate (1-18:1, 2-16:1) [cell envelope] <-> phosphatidate (1-18:1, 2-16:1) [endoplasmic reticulum membrane]. phosphatidate (1-18:1, 2-16:1) transport, cell envelope-ER membrane, no gene assigned.
- phosphatidate (1-16:0, 2-18:1) [cell envelope] <-> phosphatidate (1-16:0, 2-18:1) [endoplasmic reticulum membrane]. phosphatidate (1-16:0, 2-18:1) transport, cell envelope-ER membrane, no gene assigned.
- phosphatidate (1-16:1, 2-18:1) [cell envelope] <-> phosphatidate (1-16:1, 2-18:1) [endoplasmic reticulum membrane]. phosphatidate (1-16:1, 2-18:1) transport, cell envelope-ER membrane, no gene assigned.
- phosphatidate (1-18:0, 2-18:1) [cell envelope] <-> phosphatidate (1-18:0, 2-18:1) [endoplasmic reticulum membrane]. phosphatidate (1-18:0, 2-18:1) transport, cell envelope-ER membrane, no gene assigned.
- phosphatidate (1-18:1, 2-18:1) [cell envelope] <-> phosphatidate (1-18:1, 2-18:1) [endoplasmic reticulum membrane]. phosphatidate (1-18:1, 2-18:1) transport, cell envelope-ER membrane, no gene assigned.
- 1-phosphatidyl-1D-myo-inositol 4-phosphate (1-16:0, 2-16:1) [cell envelope] <-> 1-phosphatidyl-1D-myo-inositol 4-phosphate (1-16:0, 2-16:1) [endoplasmic reticulum membrane]. 1-phosphatidyl-1D-myo-inositol 4-phosphate (1-16:0, 2-16:1) transport, cell envelope-ER membrane, no gene assigned.
- 1-phosphatidyl-1D-myo-inositol 4-phosphate (1-16:1, 2-16:1) [cell envelope] <-> 1-phosphatidyl-1D-myo-inositol 4-phosphate (1-16:1, 2-16:1) [endoplasmic reticulum membrane]. 1-phosphatidyl-1D-myo-inositol 4-phosphate (1-16:1, 2-16:1) transport, cell envelope-ER membrane, no gene assigned.
- 1-phosphatidyl-1D-myo-inositol 4-phosphate (1-18:0, 2-16:1) [cell envelope] <-> 1-phosphatidyl-1D-myo-inositol 4-phosphate (1-18:0, 2-16:1) [endoplasmic reticulum membrane]. 1-phosphatidyl-1D-myo-inositol 4-phosphate (1-18:0, 2-16:1) transport, cell envelope-ER membrane, no gene assigned.
- 1-phosphatidyl-1D-myo-inositol 4-phosphate (1-18:1, 2-16:1) [cell envelope] <-> 1-phosphatidyl-1D-myo-inositol 4-phosphate (1-18:1, 2-16:1) [endoplasmic reticulum membrane]. 1-phosphatidyl-1D-myo-inositol 4-phosphate (1-18:1, 2-16:1) transport, cell envelope-ER membrane, no gene assigned.
- 1-phosphatidyl-1D-myo-inositol 4-phosphate (1-16:0, 2-18:1) [cell envelope] <-> 1-phosphatidyl-1D-myo-inositol 4-phosphate (1-16:0, 2-18:1) [endoplasmic reticulum membrane]. 1-phosphatidyl-1D-myo-inositol 4-phosphate (1-16:0, 2-18:1) transport, cell envelope-ER membrane, no gene assigned.
- 1-phosphatidyl-1D-myo-inositol 4-phosphate (1-16:1, 2-18:1) [cell envelope] <-> 1-phosphatidyl-1D-myo-inositol 4-phosphate (1-16:1, 2-18:1) [endoplasmic reticulum membrane]. 1-phosphatidyl-1D-myo-inositol 4-phosphate (1-16:1, 2-18:1) transport, cell envelope-ER membrane, no gene assigned.
- 1-phosphatidyl-1D-myo-inositol 4-phosphate (1-18:0, 2-18:1) [cell envelope] <-> 1-phosphatidyl-1D-myo-inositol 4-phosphate (1-18:0, 2-18:1) [endoplasmic reticulum membrane]. 1-phosphatidyl-1D-myo-inositol 4-phosphate (1-18:0, 2-18:1) transport, cell envelope-ER membrane, no gene assigned.
- 1-phosphatidyl-1D-myo-inositol 4-phosphate (1-18:1, 2-18:1) [cell envelope] <-> 1-phosphatidyl-1D-myo-inositol 4-phosphate (1-18:1, 2-18:1) [endoplasmic reticulum membrane]. 1-phosphatidyl-1D-myo-inositol 4-phosphate (1-18:1, 2-18:1) transport, cell envelope-ER membrane, no gene assigned.
- 1-phosphatidyl-1D-myo-inositol 4,5-bisphosphate (1-16:0, 2-16:1) [cell envelope] <-> 1-phosphatidyl-1D-myo-inositol 4,5-bisphosphate (1-16:0, 2-16:1) [endoplasmic reticulum membrane]. 1-phosphatidyl-1D-myo-inositol 4,5-bisphosphate (1-16:0, 2-16:1) transport, cell envelope-ER membrane, no gene assigned.
- 1-phosphatidyl-1D-myo-inositol 4,5-bisphosphate (1-16:1, 2-16:1) [cell envelope] <-> 1-phosphatidyl-1D-myo-inositol 4,5-bisphosphate (1-16:1, 2-16:1) [endoplasmic reticulum membrane]. 1-phosphatidyl-1D-myo-inositol 4,5-bisphosphate (1-16:1, 2-16:1) transport, cell envelope-ER membrane, no gene assigned.
- 1-phosphatidyl-1D-myo-inositol 4,5-bisphosphate (1-18:0, 2-16:1) [cell envelope] <-> 1-phosphatidyl-1D-myo-inositol 4,5-bisphosphate (1-18:0, 2-16:1) [endoplasmic reticulum membrane]. 1-phosphatidyl-1D-myo-inositol 4,5-bisphosphate (1-18:0, 2-16:1) transport, cell envelope-ER membrane, no gene assigned.
- 1-phosphatidyl-1D-myo-inositol 4,5-bisphosphate (1-18:1, 2-16:1) [cell envelope] <-> 1-phosphatidyl-1D-myo-inositol 4,5-bisphosphate (1-18:1, 2-16:1) [endoplasmic reticulum membrane]. 1-phosphatidyl-1D-myo-inositol 4,5-bisphosphate (1-18:1, 2-16:1) transport, cell envelope-ER membrane, no gene assigned.
- 1-phosphatidyl-1D-myo-inositol 4,5-bisphosphate (1-16:0, 2-18:1) [cell envelope] <-> 1-phosphatidyl-1D-myo-inositol 4,5-bisphosphate (1-16:0, 2-18:1) [endoplasmic reticulum membrane]. 1-phosphatidyl-1D-myo-inositol 4,5-bisphosphate (1-16:0, 2-18:1) transport, cell envelope-ER membrane, no gene assigned.
- 1-phosphatidyl-1D-myo-inositol 4,5-bisphosphate (1-16:1, 2-18:1) [cell envelope] <-> 1-phosphatidyl-1D-myo-inositol 4,5-bisphosphate (1-16:1, 2-18:1) [endoplasmic reticulum membrane]. 1-phosphatidyl-1D-myo-inositol 4,5-bisphosphate (1-16:1, 2-18:1) transport, cell envelope-ER membrane, no gene assigned.
- 1-phosphatidyl-1D-myo-inositol 4,5-bisphosphate (1-18:0, 2-18:1) [cell envelope] <-> 1-phosphatidyl-1D-myo-inositol 4,5-bisphosphate (1-18:0, 2-18:1) [endoplasmic reticulum membrane]. 1-phosphatidyl-1D-myo-inositol 4,5-bisphosphate (1-18:0, 2-18:1) transport, cell envelope-ER membrane, no gene assigned.
- 1-phosphatidyl-1D-myo-inositol 4,5-bisphosphate (1-18:1, 2-18:1) [cell envelope] <-> 1-phosphatidyl-1D-myo-inositol 4,5-bisphosphate (1-18:1, 2-18:1) [endoplasmic reticulum membrane]. 1-phosphatidyl-1D-myo-inositol 4,5-bisphosphate (1-18:1, 2-18:1) transport, cell envelope-ER membrane, no gene assigned.
- zymosteryl palmitoleate [endoplasmic reticulum membrane] <-> zymosteryl palmitoleate [cell envelope]. zymosteryl palmitoleate transport, ER membrane-cell envelope, no gene assigned.
- zymosteryl oleate [endoplasmic reticulum membrane] <-> zymosteryl oleate [cell envelope]. zymosteryl oleate transport, ER membrane-cell envelope, no gene assigned.

Genes: DRS2, NEO1